One subsystem of AGORA2 Clostridium botulinum F str 230613, a genome-scale metabolic model of Clostridium botulinum F str 230613, version 2.01: 67 reactions and 28 genes.

1. R07384
   CMP + 2 H+ + Plasmenylethanolamine <=> 1-Alkenyl-2-acylglycerol + CDP-ethanolamine(1-)  (cytosol)
   Genes: g.3249.peg.3183 or g.3249.peg.451
   MetaNetX MNXR17268

2. CDP-glycerol polyglycerophosphate glycerophosphotransferase
   N-Acetyl-beta-D-mannosaminyl-1,4-N-acetyl-D- glucosaminyldiphosphoundecaprenol + 45 CDPglycerol <=> 45 CMP + 45 H+ + Prenol-45n teichoic acid  (cytosol)
   MetaNetX MNXR28650

3. D-alanine-polyphosphoribitol ligase
   45 D-alanine + 45 ATP + Prenol-45n teichoic acid => 45 AMP + 45 H2O + 45 Diphosphate + Prenol-45n teichoic acid-alanine substituted  (cytosol)
   MetaNetX MNXR28649

4. Teichoic acid D-alanine substituted export
   Peptidoglycan polymer (n-1 subunits) + Prenol-45n teichoic acid-alanine substituted <=> glycerol teichoic acid (n=45), linked, D-ala substituted + Undecaprenyl phosphate  (cytosol)
   MetaNetX MNXR28654

5. UDP-N-acetylglucosamine:undecaprenylphosphate N-acetylglucosamine -1-phosphate transferase, EC 2.7.8.33
   UDP-N-acetyl-alpha-D-glucosamine(2-) + Undecaprenyl phosphate => UMP + Undecaprenyl diphospho N-acetyl-glucosamine  (cytosol)
   Genes: g.3249.peg.339
   MetaNetX MNXR81467

6. Minor teichoic acid synthesis (n=30)
   H2O + 30 UDP-N-acetyl-D-galactosamine(2-) + 30 UDPglucose <=> minor teichoic acid (acetylgalactosamine glucose phosphate, n=30) + 30 UDP + 30 UMP  (cytosol)
   MetaNetX MNXR84311

7. phospho-N-acetylmuramoyl-pentapeptide-transferase (gamma-glutamate), EC 2.7.8.13
   UDP-N-acetylmuramoyl-L-alanyl-gamma-D-glutamyl-L-lysyl-D-alanyl-D-alanine + Undecaprenyl phosphate => Undecaprenyl-diphospho-N-acetylmuramoyl-L-alanyl-gamma-D-glutamyl-L-lysyl-D-alanyl-D-alanine + UMP  (cytosol)
   Genes: g.3249.peg.3183 or g.3249.peg.451
   MetaNetX MNXR55822

8. UDP-N-acetylglucosamine-N-acetylmuramyl-(pentapeptide)pyrophosphoryl-undecaprenol N-acetylglucosamine transferase, EC 2.4.1.227
   Undecaprenyl-diphospho-N-acetylmuramoyl-L-alanyl-gamma-D-glutamyl-L-lysyl-D-alanyl-D-alanine + UDP-N-acetyl-alpha-D-glucosamine(2-) => H+ + Undecaprenyl-diphospho-N-acetylmuramoyl-(N-acetylglucosamine)-L-alanyl-gamma-D-glutamyl-L-lysyl-D-alanyl-D-alanine + UDP  (cytosol)
   Genes: g.3249.peg.2154
   MetaNetX MNXR55984

9. phospho-N-acetylmuramoyl-pentapeptide-transferase (meso-2,6-diaminopimelate), EC 2.7.8.13
   Undecaprenyl phosphate + UDP-N-acetylmuramoyl-L-alanyl-D-glutamyl-meso-2,6-diaminopimeloyl-D-alanyl-D-alanine => Undecaprenyl-diphospho-N-acetylmuramoyl-L-alanyl-D-glutamyl-meso-2,6-diaminopimeloyl-D-alanyl-D-alanine + UMP  (cytosol)
   Genes: g.3249.peg.3183 or g.3249.peg.451
   MetaNetX MNXR4101

10. UDP-N-acetylglucosamine-N-acetylmuramyl-(pentapeptide)pyrophosphoryl-undecaprenol N-acetylglucosamine transferase, EC 2.4.1.227
   UDP-N-acetyl-alpha-D-glucosamine(2-) + Undecaprenyl-diphospho-N-acetylmuramoyl-L-alanyl-D-glutamyl-meso-2,6-diaminopimeloyl-D-alanyl-D-alanine => H+ + Undecaprenyl-diphospho-N-acetylmuramoyl-(N-acetylglucosamine)-L-ala-D-glu-meso-2,6-diaminopimeloyl-D-ala-D-ala + UDP  (cytosol)
   Genes: g.3249.peg.2154
   MetaNetX MNXR55985

11. Peptidoglycan subunit synthesis
   Peptidoglycan polymer (n-1 subunits) + H+ + Undecaprenyl-diphospho-N-acetylmuramoyl-(N-acetylglucosamine)-L-ala-D-glu-meso-2,6-diaminopimeloyl-D-ala-D-ala => Peptidoglycan polymer (n subunits) + CO2 + Undecaprenyl diphosphate  (cytosol)
   Genes: g.3249.peg.2036 or g.3249.peg.1703
   MetaNetX MNXR67415

12. undecaprenyl-diphosphatase, EC 3.6.1.27
   H2O + Undecaprenyl diphosphate => H+ + phosphate + Undecaprenyl phosphate  (cytosol)
   Genes: g.3249.peg.3954 or g.3249.peg.2276
   MetaNetX MNXR55989

13. Teichoic acid glucose substituted export
   Peptidoglycan polymer (n-1 subunits) + Prenol-45n teichoic acid-glucose substituted <=> glycerol teichoic acid (n=45), linked, glucose substituted + Undecaprenyl phosphate  (cytosol)
   MetaNetX MNXR28653

14. Teichoic acid unsubstituted export
   Peptidoglycan polymer (n-1 subunits) + Prenol-45n teichoic acid <=> glycerol teichoic acid (n=45), linked, unsubstituted + Undecaprenyl phosphate  (cytosol)
   MetaNetX MNXR28652

15. Polyglycerol-phosphate alpha-glucosyltransferase
   Prenol-45n teichoic acid + 45 UDPglucose <=> 45 H+ + Prenol-45n teichoic acid-glucose substituted + 45 UDP  (cytosol)
   Genes: g.3249.peg.2711
   MetaNetX MNXR80491

16. Ethanolamine ammonia-lyase, EC 4.3.1.7
   Ethanolamine => Acetaldehyde + Ammonium  (cytosol)
   Genes: g.3249.peg.1092
   Rhea 15316; KEGG R00749; MetaNetX MNXR97968

17. Ethanolamine phosphorylase, EC 4.99.1.-
   Ethanolamine + phosphate => (2-Aminoethyl)phosphonate + Hydrogen peroxide  (cytosol)
   Genes: g.3249.peg.3740
   MetaNetX MNXR15609

18. glucosamine-1-phosphate N-acetyltransferase, EC 2.3.1.157
   Acetyl-CoA + D-Glucosamine 1-phosphate => N-Acetyl-D-glucosamine 1-phosphate + CoA + H+  (cytosol)
   Genes: 758678.3.3841_5_4.peg
   MetaNetX MNXR2417

19. Hexadecanoyl(palmitoyl)-glycerol-3-phosphate O-acyltransferase
   Glycerol 3-phosphate + fa6coa,Iso-C16:0 CoA Isohexadecanoyl-CoA <=> 1-hexadecanoyl-sn-glycerol 3-phosphate + CoA  (cytosol)
   Genes: g.3249.peg.1488
   MetaNetX MNXR80496

20. isoheptadecanoyl-UDP-glucosyltransferase (monoglucosyl)
   1,2-Diisoheptadecanoyl-sn-glycerol + UDPglucose <=> H+ + Monoglucosyl-1,2 diisoheptadecanoylglycerol + UDP  (cytosol)
   Genes: g.3249.peg.807
   MetaNetX MNXR80528

21. isoheptadecanoyl-UDP-glucosyltransferase (diglucosyl)
   Monoglucosyl-1,2 diisoheptadecanoylglycerol + UDPglucose <=> Diglucosyl-1,2 diisoheptadecanoylglycerol + H+ + UDP  (cytosol)
   Genes: g.3249.peg.807
   MetaNetX MNXR80519

22. isoheptadecanoyl-lipoteichoic acid synthesis (n=24), linked, unsubstituted, EC 2.7.8.12
   24 CDPglycerol + Diglucosyl-1,2 diisoheptadecanoylglycerol <=> 24 CMP + 24 H+ + Isoheptadecanoyllipoteichoic acid (n=24), linked, unsubstituted  (cytosol)
   MetaNetX MNXR28749

23. Isoheptadecanoyl-lipoteichoic acid synthesis n=24 linked glucose substituted
   Isoheptadecanoyllipoteichoic acid (n=24), linked, unsubstituted + 24 UDPglucose <=> 24 H+ + Isoheptadecanoyllipoteichoic acid (n=24), linked, glucose substituted + 24 UDP  (cytosol)
   Genes: g.3249.peg.2711
   MetaNetX MNXR80537

24. Isoheptadecanoyl-lipoteichoic acid synthesis n=24 unlinked D-alanine substituted
   24 D-alanine + 24 ATP + Isoheptadecanoyllipoteichoic acid (n=24), linked, unsubstituted => 24 AMP + 24 H2O + Isoheptadecanoyllipoteichoic acid (n=24), linked, D-alanine substituted + 24 Diphosphate  (cytosol)
   MetaNetX MNXR28776

25. isoheptadecanoyl-lipoteichoic acid synthesis (n=24), linked, N-acetylglucosamine substituted, EC 2.7.8.-
   Isoheptadecanoyllipoteichoic acid (n=24), linked, unsubstituted + 24 UDP-N-acetyl-alpha-D-glucosamine(2-) <=> 24 H+ + Isoheptadecanoyllipoteichoic acid (n=24), linked, N-acetyl-D-glucosamine + 24 UDP  (cytosol)
   Genes: g.3249.peg.339
   MetaNetX MNXR67457

26. isopentadecanoyl-UDP-glucosyltransferase (monoglucosyl)
   1,2-Diisopentadecanoyl-sn-glycerol + UDPglucose <=> H+ + Monoglucosyl-1,2 diisopentadecanoylglycerol + UDP  (cytosol)
   Genes: g.3249.peg.807
   MetaNetX MNXR80531

27. isopentadecanoyl-UDP-glucosyltransferase (diglucosyl)
   Monoglucosyl-1,2 diisopentadecanoylglycerol + UDPglucose <=> Diglucosyl-1,2 diisopentadecanoylglycerol + H+ + UDP  (cytosol)
   Genes: g.3249.peg.807
   MetaNetX MNXR80522

28. isotetradecanoyl-UDP-glucosyltransferase (monoglucosyl)
   1,2-Diisotetradecanoyl-sn-glycerol + UDPglucose <=> H+ + Monoglucosyl-1,2 diisotetradecanoylglycerol + UDP  (cytosol)
   Genes: g.3249.peg.807
   MetaNetX MNXR80530

29. isotetradecanoyl-UDP-glucosyltransferase (diglucosyl)
   Monoglucosyl-1,2 diisotetradecanoylglycerol + UDPglucose <=> Diglucosyl-1,2 diisotetradecanoylglycerol + H+ + UDP  (cytosol)
   Genes: g.3249.peg.807
   MetaNetX MNXR80521

30. isohexadecanoyl-UDP-glucosyltransferase (monoglucosyl)
   1,2-Diisohexadecanoyl-sn-glycerol + UDPglucose <=> H+ + Monoglucosyl-1,2 diisohexadecanoylglycerol + UDP  (cytosol)
   Genes: g.3249.peg.807
   MetaNetX MNXR80533

31. isohexadecanoyl-UDP-glucosyltransferase (diglucosyl)
   Monoglucosyl-1,2 diisohexadecanoylglycerol + UDPglucose <=> Diglucosyl-1,2 diisohexadecanoylglycerol + H+ + UDP  (cytosol)
   Genes: g.3249.peg.807
   MetaNetX MNXR80524

32. Myristoyl-UDP-glucosyltransferase monoglucosyl
   1,2-Diacyl-sn-glycerol (ditetradecanoyl, n-C14:0) + UDPglucose <=> H+ + Monoglucosyl-1,2 dimyristoylglycerol + UDP  (cytosol)
   Genes: g.3249.peg.807
   MetaNetX MNXR80526

33. Myristoyl-UDP-glucosyltransferase diglucosyl
   Monoglucosyl-1,2 dimyristoylglycerol + UDPglucose <=> Diglucosyl-1,2 dimyristoylglycerol + H+ + UDP  (cytosol)
   Genes: g.3249.peg.807
   MetaNetX MNXR80517

34. phosphoglucosamine mutase, EC 5.4.2.10
   D-Glucosamine 1-phosphate <=> D-Glucosamine 6-phosphate  (cytosol)
   Genes: 758678.3.3294_3.peg or 758678.3.3711_3.peg or 758678.3.3712_3.peg
   MetaNetX MNXR4183

35. Palmitoyl-UDP-glucosyltransferase monoglucosyl
   1,2-Diacyl-sn-glycerol (dihexadecanoyl, n-C16:0) + UDPglucose <=> H+ + Monoglucosyl-1,2 dipalmitoylglycerol + UDP  (cytosol)
   Genes: g.3249.peg.807
   MetaNetX MNXR80525

36. Palmitoyl-UDP-glucosyltransferase diglucosyl
   Monoglucosyl-1,2 dipalmitoylglycerol + UDPglucose <=> Diglucosyl-1,2 dipalmitoylglycerol + H+ + UDP  (cytosol)
   Genes: g.3249.peg.807
   MetaNetX MNXR80516

37. Stearoyl-glycerol-3-phosphate O-acyltransferase
   Glycerol 3-phosphate + Stearoyl-CoA (n-C18:0CoA) => 1-octadecanoyl-sn-glycerol 3-phosphate + CoA  (cytosol)
   Genes: g.3249.peg.1488
   MetaNetX MNXR92341

38. Stearoyl-UDP-glucosyltransferase monoglucosyl
   1,2-Diacyl-sn-glycerol (dioctadecanoyl, n-C18:0) + UDPglucose => H+ + Monoglucosyl-1,2 distearoylglycerol + UDP  (cytosol)
   Genes: g.3249.peg.807
   MetaNetX MNXR94335

39. Stearoyl-UDP-glucosyltransferase diglucosyl
   Monoglucosyl-1,2 distearoylglycerol + UDPglucose => Diglucosyl-1,2 distearoylglycerol + H+ + UDP  (cytosol)
   Genes: g.3249.peg.807
   MetaNetX MNXR80518

40. stearoyl-lipoteichoic acid synthesis (n=24), linked, unsubstituted, EC 2.7.8.12
   24 CDPglycerol + Diglucosyl-1,2 distearoylglycerol <=> 24 CMP + 24 H+ + Stearoyllipoteichoic acid (n=24), linked, unsubstituted  (cytosol)
   MetaNetX MNXR28748

41. Stearoyl-lipoteichoic acsd synthesis n=24 linked glucose substituted
   Stearoyllipoteichoic acid (n=24), linked, unsubstituted + 24 UDPglucose <=> 24 H+ + Stearoyllipoteichoic acid (n=24), linked, glucose substituted + 24 UDP  (cytosol)
   Genes: g.3249.peg.2711
   MetaNetX MNXR80536

42. Stearoyl-lipoteichoic acid synthesis n=24 unlinked D-alanine substituted
   24 D-alanine + 24 ATP + Stearoyllipoteichoic acid (n=24), linked, unsubstituted => 24 AMP + 24 H2O + 24 Diphosphate + Stearoyllipoteichoic acid (n=24), linked, D-alanine substituted  (cytosol)
   MetaNetX MNXR28775

43. stearoyl-lipoteichoic acid synthesis (n=24), linked, N-acetylglucosamine substituted, EC 2.7.8.-
   Stearoyllipoteichoic acid (n=24), linked, unsubstituted + 24 UDP-N-acetyl-alpha-D-glucosamine(2-) <=> 24 H+ + Stearoyllipoteichoic acid (n=24), linked, N-acetyl-D-glucosamine + 24 UDP  (cytosol)
   Genes: g.3249.peg.339
   MetaNetX MNXR67456

44. Tetradecanoyl-CoA(myristoyl)-glycerol-3-phosphate O-acyltransferase
   Glycerol 3-phosphate + Tetradecanoyl-CoA (n-C14:0CoA) <=> 1-tetradecanoyl-sn-glycerol 3-phosphate + CoA  (cytosol)
   Genes: g.3249.peg.1488
   MetaNetX MNXR28660

45. anteisoheptadecanoyl-lipoteichoic acid synthesis (n=24), linked, unsubstituted, EC 2.7.8.12
   24 CDPglycerol + Diglucosyl-1,2 dianteisoheptadecanoylglycerol <=> Anteisoheptadecanoyllipoteichoic acid (n=24), linked, unsubstituted + 24 CMP + 24 H+  (cytosol)
   MetaNetX MNXR28750

46. Anteisoheptadecanoyl-lipoteichoic acid synthesis n=24 linked glucose substituted
   Anteisoheptadecanoyllipoteichoic acid (n=24), linked, unsubstituted + 24 UDPglucose <=> Anteisoheptadecanoyllipoteichoic acid (n=24), linked, glucose substituted + 24 H+ + 24 UDP  (cytosol)
   Genes: g.3249.peg.2711
   MetaNetX MNXR80538

47. Anteisoheptadecanoyl-lipoteichoic acid synthesis n=24 unlinked D-alanine substituted
   Anteisoheptadecanoyllipoteichoic acid (n=24), linked, unsubstituted + 24 D-alanine + 24 ATP => Anteisoheptadecanoyllipoteichoic acid (n=24), linked, D-alanine substituted + 24 AMP + 24 H2O + 24 Diphosphate  (cytosol)
   MetaNetX MNXR28777

48. anteisoheptadecanoyl-lipoteichoic acid synthesis (n=24), linked, N-acetylglucosamine substituted, EC 2.7.8.-
   Anteisoheptadecanoyllipoteichoic acid (n=24), linked, unsubstituted + 24 UDP-N-acetyl-alpha-D-glucosamine(2-) <=> Anteisoheptadecanoyllipoteichoic acid (n=24), linked, N-acetyl-D-glucosamine + 24 H+ + 24 UDP  (cytosol)
   Genes: g.3249.peg.339
   MetaNetX MNXR67458

49. Myristoyl-lipoteichoic acid synthesis n=24 linked glucose substituted
   Myristoyllipoteichoic acid (n=24), linked, unsubstituted + 24 UDPglucose <=> 24 H+ + Myristoyllipoteichoic acid (n=24), linked, glucose substituted + 24 UDP  (cytosol)
   Genes: g.3249.peg.2711
   MetaNetX MNXR80535

50. Palmitoyl-lipoteichoic acid synthesis n=24 linked glucose substituted
   Palmitoyllipoteichoic acid (n=24), linked, unsubstituted + 24 UDPglucose <=> 24 H+ + Palmitoyllipoteichoic acid (n=24), linked, glucose substituted + 24 UDP  (cytosol)
   Genes: g.3249.peg.2711
   MetaNetX MNXR80534

51. Anteisopentadecanoyl-lipoteichoic acid synthesis n=24 linked glucose substituted
   Anteisopentadecanoyllipoteichoic acid (n=24), linked, unsubstituted + 24 UDPglucose <=> Anteisopentadecanoyllipoteichoic acid (n=24), linked, glucose substituted + 24 H+ + 24 UDP  (cytosol)
   Genes: g.3249.peg.2711
   MetaNetX MNXR80541

52. Isotetradecanoyl-lipoteichoic acid synthesis n=24 linked glucose substituted
   Isotetradecanoyllipoteichoic acid (n=24), linked, unsubstituted + 24 UDPglucose <=> 24 H+ + Isotetradecanoyllipoteichoic acid (n=24), linked, glucose substituted + 24 UDP  (cytosol)
   Genes: g.3249.peg.2711
   MetaNetX MNXR80539

53. Isopentadecanoyl-lipoteichoic acid synthesis n=24 linked glucose substituted
   Isopentadecanoyllipoteichoic acid (n=24), linked, unsubstituted + 24 UDPglucose <=> 24 H+ + Isopentadecanoyllipoteichoic acid (n=24), linked, glucose substituted + 24 UDP  (cytosol)
   Genes: g.3249.peg.2711
   MetaNetX MNXR80540

54. Isohexadecanoyl-lipoteichoic acid synthesis n=24 linked glucose substituted
   Isohexadecanoyllipoteichoic acid (n=24), linked, unsubstituted + 24 UDPglucose <=> 24 H+ + Isohexadecanoyllipoteichoic acid (n=24), linked, glucose substituted + 24 UDP  (cytosol)
   Genes: g.3249.peg.2711
   MetaNetX MNXR80542

55. myristoyl-lipoteichoic acid synthesis (n=24), linked, N-acetylglucosamine substituted, EC 2.7.8.-
   Myristoyllipoteichoic acid (n=24), linked, unsubstituted + 24 UDP-N-acetyl-alpha-D-glucosamine(2-) <=> 24 H+ + Myristoyllipoteichoic acid (n=24), linked, N-acetyl-D-glucosamine + 24 UDP  (cytosol)
   Genes: g.3249.peg.339
   MetaNetX MNXR67455

56. palmitoyl-lipoteichoic acid synthesis (n=24), linked, N-acetylglucosamine substituted, EC 2.7.8.-
   Palmitoyllipoteichoic acid (n=24), linked, unsubstituted + 24 UDP-N-acetyl-alpha-D-glucosamine(2-) <=> 24 H+ + Palmitoyllipoteichoic acid (n=24), linked, N-acetyl-D-glucosamine + 24 UDP  (cytosol)
   Genes: g.3249.peg.339
   MetaNetX MNXR67454

57. anteisopentadecanoyl-lipoteichoic acid synthesis (n=24), linked, N-acetylglucosamine substituted, EC 2.7.8.-
   Anteisopentadecanoyllipoteichoic acid (n=24), linked, unsubstituted + 24 UDP-N-acetyl-alpha-D-glucosamine(2-) <=> Anteisopentadecanoyllipoteichoic acid (n=24), linked, N-acetyl-D-glucosamine + 24 H+ + 24 UDP  (cytosol)
   Genes: g.3249.peg.339
   MetaNetX MNXR67461

58. isotetradecanoyl-lipoteichoic acid synthesis (n=24), linked, N-acetylglucosamine substituted, EC 2.7.8.-
   Isotetradecanoyllipoteichoic acid (n=24), linked, unsubstituted + 24 UDP-N-acetyl-alpha-D-glucosamine(2-) <=> 24 H+ + Isotetradecanoyllipoteichoic acid (n=24), linked, N-acetyl-D-glucosamine + 24 UDP  (cytosol)
   Genes: g.3249.peg.339
   MetaNetX MNXR67459

59. isopentadecanoyl-lipoteichoic acid synthesis (n=24), linked, N-acetylglucosamine substituted, EC 2.7.8.-
   Isopentadecanoyllipoteichoic acid (n=24), linked, unsubstituted + 24 UDP-N-acetyl-alpha-D-glucosamine(2-) <=> 24 H+ + Isopentadecanoyllipoteichoic acid (n=24), linked, N-acetyl-D-glucosamine + 24 UDP  (cytosol)
   Genes: g.3249.peg.339
   MetaNetX MNXR67460

60. isohexadecanoyl-lipoteichoic acid synthesis (n=24), linked, N-acetylglucosamine substituted, EC 2.7.8.-
   Isohexadecanoyllipoteichoic acid (n=24), linked, unsubstituted + 24 UDP-N-acetyl-alpha-D-glucosamine(2-) <=> 24 H+ + Isohexadecanoyllipoteichoic acid (n=24), linked, N-acetyl-D-glucosamine + 24 UDP  (cytosol)
   Genes: g.3249.peg.339
   MetaNetX MNXR67462

61. UDP-N-acetylenolpyruvoylglucosamine reductase, EC 1.1.1.158
   H+ + NADPH + UDP-N-acetyl-3-O-(1-carboxyvinyl)-D-glucosamine => NADP+ + UDP-N-acetylmuramate  (cytosol)
   Genes: g.3249.peg.2867
   MetaNetX MNXR55988

62. UDP-N-acetylmuramoyl-L-alanine synthetase, EC 6.3.2.8
   L-alanine + ATP + UDP-N-acetylmuramate => ADP + H+ + phosphate + UDP-N-acetylmuramoyl-L-alanine  (cytosol)
   Genes: g.3249.peg.3099 or g.3249.peg.2570
   MetaNetX MNXR55986

63. UDP-N-acetylmuramoyl-L-alanyl-D-glutamate synthetase, EC 6.3.2.9
   ATP + D-Glutamate + UDP-N-acetylmuramoyl-L-alanine => ADP + H+ + phosphate + UDP-N-acetylmuramoyl-L-alanyl-D-glutamate  (cytosol)
   Genes: g.3249.peg.3514 or g.3249.peg.3646
   MetaNetX MNXR5205

64. UDP-N-acetylmuramoyl-L-alanyl-D-glutamyl-meso-2,6-diaminopimelate synthetase, EC 6.3.2.13
   meso-2,6-Diaminoheptanedioate + ATP + UDP-N-acetylmuramoyl-L-alanyl-D-glutamate => ADP + H+ + phosphate + UDP-N-acetylmuramoyl-L-alanyl-D-gamma-glutamyl-meso-2,6-diaminopimelate  (cytosol)
   Genes: g.3249.peg.165
   MetaNetX MNXR5186

65. UDP-N-acetylmuramoyl-L-alanyl-D-glutamyl-meso-2,6-diaminopimeloyl-D-alanyl-D-alanine synthetase, EC 6.3.2.15
   D-Alanyl-D-alanine + ATP + UDP-N-acetylmuramoyl-L-alanyl-D-gamma-glutamyl-meso-2,6-diaminopimelate => ADP + H+ + phosphate + UDP-N-acetylmuramoyl-L-alanyl-D-glutamyl-meso-2,6-diaminopimeloyl-D-alanyl-D-alanine  (cytosol)
   Genes: g.3249.peg.88
   MetaNetX MNXR5251

66. Undecaprenyl diphosphate synthase, EC 2.5.1.31
   Farnesyl diphosphate + 8 Isopentenyl diphosphate => 8 Diphosphate + Undecaprenyl diphosphate  (cytosol)
   Genes: g.3249.peg.1876 or g.3249.peg.250
   MetaNetX MNXR55990

67. URFGTT, EC 2.1.1.-
   2-Octaprenyl-6-methoxy-1,4-benzoquinone + S-Adenosyl-L-methionine => 2-Octaprenyl-3-methyl-6-methoxy-1,4-benzoquinone + S-Adenosyl-L-homocysteine + H+  (cytosol)
   Genes: 758678.3.803_13.peg or 758678.3.804_13.peg
   MetaNetX MNXR56039

Subsystem: Cell wall biosynthesis